Path2Models BMID000000140732: Synthesis and degradation of ketone bodies
Organism: Methanococcus maripaludis (strain C5 / ATCC BAA-1333)
1 reaction and 1 gene.
The model assigns no subsystems; reactions are grouped by the KEGG pathway of their KEGG reaction, so a group may be only a fragment of its pathway. Arrows are two-way because the pipeline did not curate directions.

- H(+) + CoA + (3S)-3-hydroxy-3-methylglutaryl-CoA(5-) <-> acetoacetyl-CoA(4-) + H2O + acetyl-CoA(4-) in the intracellular. acetyl-CoA:acetoacetyl-CoA C-acetyltransferase (thioester-hydrolysing, carboxymethyl-forming) (EC 2.3.3.10, 4.1.3.5), encoded by MMARC5_RS01935.